Membrane Metabolism in an organism or community that the file does not name
Subsystem of NT5045 (franciscozorrilla/melanie_screen_GEMs), a genome-scale metabolic model of an organism or community that the file does not name. It holds 10 reactions.
The model file names no subsystems; reactions are grouped by the subsystem or pathway that their identifiers have in BiGG, VMH, KEGG or MetaCyc, so a group may be only a fragment of its pathway.

1. FASm220
   3 H+ + (S)-Methylmalonyl-CoA + 2 NADPH + Arachidic acid -> CO2 + CoA + H2O + 2 NADP+ + Methyl behenic acid  (cytosol)

2. FASm240
   3 H+ + (S)-Methylmalonyl-CoA + 2 NADPH + Methyl behenic acid -> CO2 + CoA + H2O + 2 NADP+ + Dimethyl lignoceric acid  (cytosol)

3. FASm260
   3 H+ + (S)-Methylmalonyl-CoA + 2 NADPH + Dimethyl lignoceric acid -> CO2 + CoA + H2O + 2 NADP+ + Tri-methyl hexacosanoate  (cytosol)

4. FASm280
   3 H+ + (S)-Methylmalonyl-CoA + 2 NADPH + Tri-methyl hexacosanoate -> CO2 + CoA + H2O + 2 NADP+ + Tetra-methyl octacosanoate  (cytosol)

5. PDIMAS
   2 H+ + 2 Tetra-methyl octacosanoate + Phthiocerol A -> 2 H2O + Phthiocerol dimycocerosate A (Mtb)  (cytosol)

6. ARACHTA
   Acyl carrier protein + Arachidyl coenzyme A <-> CoA + Eicosanoyl-ACP (n-C20:0)  (cytosol)

7. PREPTHS
   14 H+ + 2 Malonyl-CoA + 2 (S)-Methylmalonyl-CoA + 10 NADPH + Eicosanoyl-ACP (n-C20:0) -> 2 CO2 + 4 CoA + 5 H2O + 10 NADP+ + Phthiocerol precursor bound ACP  (cytosol)

8. PREPHACPH
   H2O + Phthiocerol precursor bound ACP -> Acyl carrier protein + H+ + Phthiocerol precursor  (cytosol)

9. PHTHDLS
   H+ + Phthiocerol precursor -> CO2 + Phthiodolone  (cytosol)

10. PHTHS
   S-Adenosyl-L-methionine + NADPH + Phthiodolone -> S-Adenosyl-L-homocysteine + NADP+ + Phthiocerol A  (cytosol)